One subsystem of 1392476.3 (emmamglass/PATHGENN), a genome-scale metabolic model of Staphylococcus aureus subsp. aureus 6850: 10 reactions and 15 genes.
The model file names no subsystems; reactions are grouped by the subsystem or pathway that their identifiers have in BiGG, VMH, KEGG or MetaCyc, so a group may be only a fragment of its pathway.
Identifiers like cazo:G3A45_01270 are KEGG genes, often of other species, which seem to stand in for this genome's matching genes.

1. 2-Aminoadipic Aminotransferase, EC 2.6.1.39
   2-Oxoglutarate + L-2-Aminoadipate ⇌ 2-Oxoadipate + L-Glutamate  (cytosol)
   Genes: cazo:G3A45_01270 or cad:Curi_c14420

2. Acetyl-L,L-diaminopimelate aminotransferase, EC 2.6.1.-
   2-Oxoglutarate + N-acetyl-LL-2,6-diaminopimelate ⇌ L-Glutamate + L-2-Acetamido-6-oxopimelate  (cytosol)
   Genes: sue:SAOV_0996c

3. Acetyl-CoA:L-2,3,4,5-tetrahydrodipicolinate N2-acetyltransferase, EC 2.3.1.89
   tetrahydrodipicolinate + H2O + Acetyl-CoA ⇌ L-2-Acetamido-6-oxopimelate + CoA  (cytosol)
   Genes: saue:RSAU_001276

4. N-Succinyl-LL-2,6-diaminoheptanedioate amidohydrolase, EC 3.5.1.18
   N-Succinyl-L-2,6-diaminopimelate + H2O ⇌ Succinate + LL-2,6-Diaminopimelate  (cytosol)
   Genes: saue:RSAU_001608 or lpak:GDS87_09875 or saue:RSAU_001839

5. N6-Acetyl-LL-2,6-diaminoheptanedioate amidohydrolase, EC 3.5.1.47
   N-acetyl-LL-2,6-diaminopimelate + H2O ⇌ LL-2,6-Diaminopimelate + Acetate  (cytosol)
   Genes: roc:HF520_15070

6. DAP-decarboxylase, EC 4.1.1.20
   meso-2,6-Diaminopimelate + H+ → L-Lysine + CO2  (cytosol)
   Genes: mdn:JT25_023180 or saue:RSAU_001279

7. (S)-2,3,4,5-tetrahydropyridine-2,6-dicarboxylate:NAD(P)+ oxidoreductase, EC 1.3.1.26
   NAD + tetrahydrodipicolinate ⇌ Dihydrodipicolinate + NADH + H+  (cytosol)
   Genes: suj:SAA6159_01262

8. (S)-2,3,4,5-tetrahydropyridine-2,6-dicarboxylate:NAD(P)+ oxidoreductase, EC 1.3.1.26
   NADP + tetrahydrodipicolinate ⇌ NADPH + H+ + Dihydrodipicolinate  (cytosol)
   Genes: suj:SAA6159_01262

9. Udp-N-Acetylmuramoyl-L-Alanyl-D-Glutamate:(L)-Meso-2,6-Diaminoheptanedioate Gamma-Ligase (Adp-Forming), EC 6.3.2.13
   ATP + meso-2,6-Diaminopimelate + UDP-N-acetylmuramoyl-L-alanyl-D-glutamate → UDP-N-acetylmuramoyl-L-alanyl-D-gamma-glutamyl-meso-2-6-diaminopimelate + ADP + Phosphate + H+  (cytosol)

10. UDP-N-acetylmuramoyl-L-alanyl-D-glutamyl-meso-2,6-diaminopimeloyl-D-alanyl-D-alanine synthetase, EC 6.3.2.10, 6.3.2.15
   Ala-Ala + UDP-N-acetylmuramoyl-L-alanyl-D-gamma-glutamyl-meso-2-6-diaminopimelate + ATP ⇌ UDP-N-acetylmuramoyl-L-alanyl-D-glutamyl-6-carboxy-L-lysyl-D-alanyl- D-alanine + ADP + Phosphate + H+  (cytosol)
   Genes: hmo:HM1_1592 or halk:CUU95_12670 or saue:RSAU_001921 or slac:SKTS_14590

Subsystem: Lysine biosynthesis